Rhodobacter sphaeroides ATCC 17029 (jmcamza/biotech-strains-gems): Aromatic Compounds Degradation, B Ketoadipate pathway
Organism: Cereibacter sphaeroides ATCC 17029
8 reactions and 3 genes.
The model file names no subsystems; reactions are grouped by the subsystem or pathway that their identifiers have in BiGG, VMH, KEGG or MetaCyc, so a group may be only a fragment of its pathway.

1. Feruloyl coenzyme A synthetase  AMP forming (FERULCOAS), EC 6.2.1.34
   ATP + CoA + Ferulate → AMP + Diphosphate + Feruloyl-CoA  (cytosol)
   Genes: WP_011842520.1

2. Enoyl coa hydratasealdolase (FCOAHA), EC 4.1.2.41
   H2O + Feruloyl-CoA → Acetyl-CoA + Vanillin  (cytosol)

3. VanillinNAD oxidoreductase (VNDH), EC 1.2.1.67
   H2O + NAD+ + Vanillin → 2 H+ + NADH + Vanillate  (cytosol)

4. Vanillateoxygen oxidoreductase  demethylating (VNTDM), EC 1.14.13.82
   H+ + NADH + O2 + Vanillate → Formaldehyde + H2O + NAD+ + 3,4-Dihydroxybenzoate  (cytosol)

5. Protocatechuate 3 4 dioxygenase (PCADYOX), EC 1.13.11.3
   O2 + 3,4-Dihydroxybenzoate → 2 H+ + Cis,cis-Butadiene-1,2,4-tricarboxylate  (cytosol)

6. MUCCY kt (MUCCY_kt), EC 5.5.1.2
   H+ + Cis,cis-Butadiene-1,2,4-tricarboxylate → 4-Carboxymuconolactone  (cytosol)

7. 4CMLCL kt (4CMLCL_kt), EC 4.1.1.44
   H+ + 4-Carboxymuconolactone → CO2 + 5-Oxo-4,5-dihydrofuran-2-acetate  (cytosol)
   Genes: WP_002719676.1

8. 3-oxoadipate enol-lactone hydrolase (OXOAEL), EC 3.1.1.24
   H2O + 5-Oxo-4,5-dihydrofuran-2-acetate → H+ + 3-Oxoadipate  (cytosol)
   Genes: WP_009566353.1